Recon2.2_FBC_trimmed_final (PhysiCelldFBA/dfba_sbml_models): Fatty acid elongation
Organism: an organism or community that the file does not name
23 reactions and 8 genes.
The model file names no subsystems; reactions are grouped by the subsystem or pathway that their identifiers have in BiGG, VMH, KEGG or MetaCyc, so a group may be only a fragment of its pathway.

reaction | equation | compartment | EC | gene rule | PMID
DESAT18_10: fatty acyl-CoA desaturase (n-C18:2CoA -> n-C18:3CoA) | H+ + alpha-linolenoyl-CoA + NADH(2-) + dioxygen -> 2 H2O + NAD(1-) + (6Z,9Z,12Z,15Z)-octadecatetraenoyl-CoA(4-) | cytoplasm | - | HGNC_3575 | -
FAEL184: fatty-acyl-CoA elongation (n-C20:4CoA) | 5 H+ + malonyl-CoA(5-) + 4 NADPH(4-) + dioxygen + (6Z,9Z,12Z,15Z)-octadecatetraenoyl-CoA(4-) -> CO2 + coenzyme A(4-) + (8Z,11Z,14Z,17Z)-icosatetraenoyl-CoA(4-) + 3 H2O + 4 NADP(3-) | cytoplasm | - | HGNC_14415 or HGNC_14416 or HGNC_15829 or HGNC_21308 | -
DESAT20_2: fatty acyl-CoA desaturase (n-C20:4CoA -> n-C20:5CoA) | (8Z,11Z,14Z,17Z)-icosatetraenoyl-CoA(4-) + H+ + NADH(2-) + dioxygen -> 2 H2O + NAD(1-) + (5Z,8Z,11Z,14Z,17Z)-icosapentaenoyl-CoA(4-) | cytoplasm | - | HGNC_3574 | -
FAEL205: fatty-acyl-CoA elongation (n-C20:5CoA) | 5 H+ + malonyl-CoA(5-) + 4 NADPH(4-) + dioxygen + (5Z,8Z,11Z,14Z,17Z)-icosapentaenoyl-CoA(4-) -> (7Z,10Z,13Z,16Z,19Z)-docosapentaenoyl-CoA(4-) + CO2 + coenzyme A(4-) + 3 H2O + 4 NADP(3-) | cytoplasm | - | HGNC_14415 or HGNC_14416 or HGNC_15829 or HGNC_21308 | -
DESAT18_9: fatty acyl-CoA desaturase (n-C18:2CoA -> n-C18:3CoA) | H+ + linoleoyl-CoA + NADH(2-) + dioxygen -> 2 H2O + gamma-linolenoyl-CoA(4-) + NAD(1-) | cytoplasm | - | HGNC_3574 or HGNC_3575 | -
FAEL183: fatty-acyl-CoA elongation (n-C18:3CoA) | 5 H+ + gamma-linolenoyl-CoA(4-) + malonyl-CoA(5-) + 4 NADPH(4-) + dioxygen -> CO2 + coenzyme A(4-) + all-cis-icosa-8,11,14-trienoyl-CoA + 3 H2O + 4 NADP(3-) | cytoplasm | - | HGNC_14415 or HGNC_14416 or HGNC_15829 or HGNC_21308 | -
DESAT20_1: fatty acyl-CoA desaturase (n-C20:3CoA -> n-C20:4CoA) | all-cis-icosa-8,11,14-trienoyl-CoA + H+ + NADH(2-) + dioxygen -> arachidonoyl-CoA(4-) + 2 H2O + NAD(1-) | cytoplasm | - | HGNC_3574 | -
FAEL204: fatty-acyl-CoA elongation (n-C20:4CoA) | arachidonoyl-CoA(4-) + 5 H+ + malonyl-CoA(5-) + 4 NADPH(4-) + dioxygen -> (7Z,10Z,13Z,16Z)-docosatetraenoyl-CoA(4-) + CO2 + coenzyme A(4-) + 3 H2O + 4 NADP(3-) | cytoplasm | - | HGNC_14415 or HGNC_14416 or HGNC_15829 or HGNC_21308 | -
DESAT22_1p: fatty acyl-CoA desaturase (n-C22:4CoA -> n-C22:5CoA) | (7Z,10Z,13Z,16Z)-docosatetraenoyl-CoA(4-) + H+ + NADH(2-) + dioxygen -> docosa-4,7,10,13,16-pentaenoyl coenzyme A + 2 H2O + NAD(1-) | peroxisome | - | - | -
DESAT22_2p: fatty acyl-CoA desaturase (n-C22:5CoA -> n-C22:6CoA) | (7Z,10Z,13Z,16Z,19Z)-docosapentaenoyl-CoA(4-) + H+ + NADH(2-) + dioxygen -> docosahexaenoyl-CoA(4-) + 2 H2O + NAD(1-) | peroxisome | - | - | -
FAS80COA_L: fatty acyl-CoA synthase (n-C8:0CoA), lumped reaction | acetyl-CoA(4-) + 9 H+ + 3 malonyl-CoA(5-) + 6 NADPH(4-) -> 3 CO2 + 3 coenzyme A(4-) + 3 H2O + 6 NADP(3-) + octanoyl-CoA(4-) | cytoplasm | 2.3.1.86 | HGNC_3594 | -
FAS100COA: fatty acyl-CoA synthase (n-C10:0CoA) | 3 H+ + malonyl-CoA(5-) + 2 NADPH(4-) + octanoyl-CoA(4-) -> CO2 + coenzyme A(4-) + decanoyl-CoA(4-) + H2O + 2 NADP(3-) | cytoplasm | 2.3.1.86 | (HGNC_14416 and HGNC_15829 and HGNC_21308 and HGNC_3594) or HGNC_3594 | -
FAS120COA: fatty-acyl-CoA synthase (n-C12:0CoA) | decanoyl-CoA(4-) + 3 H+ + malonyl-CoA(5-) + 2 NADPH(4-) -> CO2 + coenzyme A(4-) + lauroyl-CoA(4-) + H2O + 2 NADP(3-) | cytoplasm | 2.3.1.86 | (HGNC_14416 and HGNC_15829 and HGNC_21308 and HGNC_3594) or HGNC_3594 | -
FAS140COA: fatty-acyl-CoA synthase (n-C14:0CoA) | lauroyl-CoA(4-) + 3 H+ + malonyl-CoA(5-) + 2 NADPH(4-) -> CO2 + coenzyme A(4-) + H2O + 2 NADP(3-) + myristoyl-CoA(4-) | cytoplasm | 2.3.1.86 | (HGNC_14416 and HGNC_15829 and HGNC_21308 and HGNC_3594) or HGNC_3594 | -
FAS160COA: fatty-acyl-CoA synthase (n-C16:0CoA) | 3 H+ + malonyl-CoA(5-) + 2 NADPH(4-) + myristoyl-CoA(4-) -> CO2 + coenzyme A(4-) + H2O + 2 NADP(3-) + palmitoyl-CoA(4-) | cytoplasm | 2.3.1.86 | (HGNC_14416 and HGNC_15829 and HGNC_21308 and HGNC_3594) or HGNC_3594 | -
DESAT16_2: palmitoyl-CoA desaturase (n-C16:0CoA -> n-C16:1CoA) | H+ + NADH(2-) + dioxygen + palmitoyl-CoA(4-) -> 2 H2O + (E)-hexadec-2-enoyl-CoA(4-) + NAD(1-) | cytoplasm | - | HGNC_10571 | -
FAS180COA: fatty-acyl-CoA synthase (n-C18:0CoA) | 3 H+ + malonyl-CoA(5-) + 2 NADPH(4-) + palmitoyl-CoA(4-) -> CO2 + coenzyme A(4-) + H2O + 2 NADP(3-) + stearoyl-CoA(4-) | cytoplasm | 2.3.1.86 | (HGNC_14416 and HGNC_15829 and HGNC_21308 and HGNC_3594) or HGNC_3594 | -
DESAT18_3: stearoyl-CoA desaturase (n-C18:0CoA -> n-C18:1CoA) | H+ + NADH(2-) + dioxygen + stearoyl-CoA(4-) -> 2 H2O + NAD(1-) + oleoyl-CoA(4-) | cytoplasm | - | HGNC_10571 | -
DESAT18_6: fatty acyl-CoA desaturase (n-C18:1CoA -> n-C18:2CoA) | H+ + NADH(2-) + dioxygen + oleoyl-CoA(4-) -> 2 H2O + linoelaidyl coenzyme A + NAD(1-) | cytoplasm | - | HGNC_3575 | -
DESAT18_4: stearoyl-CoA desaturase (n-C18:0CoA -> n-C18:1CoA) | H+ + NADH(2-) + dioxygen + stearoyl-CoA(4-) -> 2 H2O + NAD(1-) + (11E)-octadecenoyl-CoA(4-) | cytoplasm | - | HGNC_10571 | -
DESAT18_7: fatty acyl-CoA desaturase (n-C18:1CoA -> n-C18:2CoA) | H+ + NADH(2-) + dioxygen + (11E)-octadecenoyl-CoA(4-) -> 2 H2O + linoelaidyl coenzyme A + NAD(1-) | cytoplasm | - | HGNC_3575 | -
DESAT18_5: stearoyl-CoA desaturase (n-C18:0CoA -> n-C18:1CoA) | H+ + NADH(2-) + dioxygen + stearoyl-CoA(4-) -> 2 H2O + NAD(1-) + trans-2-octadecenoyl-CoA | cytoplasm | - | HGNC_10571 | -
DESAT18_8: fatty acyl-CoA desaturase (n-C18:1CoA -> n-C18:2CoA) | H+ + NADH(2-) + dioxygen + trans-2-octadecenoyl-CoA -> 2 H2O + linoelaidyl coenzyme A + NAD(1-) | cytoplasm | - | HGNC_3575 | -